D-glucosaminate degradation in an organism or community that the file does not name
Subsystem of Oscillatoria-nigro-viridis (paromita98/RECONSTRUCTION-OF-GENOME-SCALE-METABOLIC-MODEL), a genome-scale metabolic model of an organism or community that the file does not name. It holds 3 reactions.

1. 2-dehydro-3-deoxy-D-galactonate-6-phosphate D-glyceraldehyde-3-phosphate-lyase (pyruvate-forming) (rxn00783_c0), EC 4.1.2.55, 4.1.2.14
   2-Dehydro-3-deoxy-D-galactonate 6-phosphate <-> Pyruvate + Glyceraldehyde3-phosphate  (cytosol)

2. 2-dehydro-3-deoxy-D-gluconate-6-phosphate D-glyceraldehyde-3-phosphate-lyase (rxn03884_c0), EC 4.1.2.55, 4.1.2.14
   2-Keto-3-deoxy-6-phosphogluconate <-> Pyruvate + Glyceraldehyde3-phosphate  (cytosol)

3. D-4-Hydroxy-2-oxoglutarate glyoxylate-lyase (rxn15044_c0), EC 4.1.2.55, 4.1.2.14
   (2R)-2-hydroxy-4-oxopentanedioate <-> Pyruvate + Glyoxalate  (cytosol)